# Carbon fixation in photosynthetic organisms - Chlamydia muridarum Nigg3 clone G0.1.1
KEGG pathway cmm00710
Organism: Chlamydia muridarum Nigg3 clone G0.1.1 (Prokaryotes > Bacteria > Chlamydiota > Chlamydia)
The steps and any description are KEGG's general ones. This genome's genes are matched to them by orthology.
Only part of this genome's gene assignments is listed here.
Class: Metabolism > Energy metabolism

Reductive pentose phosphate cycle (Calvin cycle) (module M00165, partly present)
(1) CO2 + D-Ribulose 1,5-bisphosphate => 3-Phospho-D-glycerate. Reaction R00024.
(2) 3-Phospho-D-glycerate => 3-Phospho-D-glyceroyl phosphate. ATP + 3-Phospho-D-glycerate <=> ADP + 3-Phospho-D-glyceroyl phosphate (R01512, EC 2.7.2.3). Catalysed by phosphoglycerate kinase: pgk (NC80_00340).
(3) 3-Phospho-D-glyceroyl phosphate => D-Glyceraldehyde 3-phosphate. D-Glyceraldehyde 3-phosphate + Orthophosphate + NAD+ <=> 3-Phospho-D-glyceroyl phosphate + NADH + H+ (R01061, EC 1.2.1.12). Catalysed by glyceraldehyde 3-phosphate dehydrogenase (phosphorylating): NC80_04000.
(4) D-Glyceraldehyde 3-phosphate <=> Glycerone phosphate (R01015, EC 5.3.1.1). Catalysed by triosephosphate isomerase (TIM): NC80_03045.
(5) D-Glyceraldehyde 3-phosphate + Glycerone phosphate => D-Fructose 1,6-bisphosphate. D-Fructose 1,6-bisphosphate <=> Glycerone phosphate + D-Glyceraldehyde 3-phosphate (R01068, EC 4.1.2.13). Catalysed by fructose-bisphosphate aldolase, class I: NC80_02435.
(6) D-Fructose 1,6-bisphosphate => D-Fructose 6-phosphate. Reaction R00762.
(7) D-Fructose 6-phosphate + D-Glyceraldehyde 3-phosphate <=> D-Erythrose 4-phosphate + D-Xylulose 5-phosphate (R01067, EC 2.2.1.1). Catalysed by transketolase: NC80_00675.
(8) D-Erythrose 4-phosphate + Glycerone phosphate => Sedoheptulose 1,7-bisphosphate. Sedoheptulose 1,7-bisphosphate <=> Glycerone phosphate + D-Erythrose 4-phosphate (R01829, EC 4.1.2.13). Catalysed by fructose-bisphosphate aldolase, class I: NC80_02435.
(9) From the product of step 7: D-Erythrose 4-phosphate + D-Fructose 6-phosphate => Sedoheptulose 7-phosphate + D-Glyceraldehyde 3-phosphate. Sedoheptulose 7-phosphate + D-Glyceraldehyde 3-phosphate <=> D-Erythrose 4-phosphate + D-Fructose 6-phosphate (R08575, EC 2.2.1.2). Catalysed by transaldolase: NC80_02950.
(10) From the product of step 8: Sedoheptulose 1,7-bisphosphate => Sedoheptulose 7-phosphate. Reaction R01845.
(11) Sedoheptulose 7-phosphate + D-Glyceraldehyde 3-phosphate <=> D-Ribose 5-phosphate + D-Xylulose 5-phosphate (R01641, EC 2.2.1.1). Catalysed by transketolase: NC80_00675.
(12) D-Ribose 5-phosphate <=> D-Ribulose 5-phosphate (R01056, EC 5.3.1.6). Catalysed by ribose 5-phosphate isomerase A: NC80_02420.
(13) From the product of step 11: D-Xylulose 5-phosphate => D-Ribulose 5-phosphate. D-Ribulose 5-phosphate <=> D-Xylulose 5-phosphate (R01529, EC 5.1.3.1). Catalysed by ribulose-phosphate 3-epimerase: NC80_01955.
(14) D-Ribulose 5-phosphate => D-Ribulose 1,5-bisphosphate. Reaction R01523.

Further reactions
* Oxaloacetate => (S)-Malate. (S)-Malate + NAD+ <=> Oxaloacetate + NADH + H+ (R00342, EC 1.1.1.37). Catalysed by malate dehydrogenase: NC80_03300.
